One subsystem of 641147.8 (emmamglass/ProbioticsAndWomensHealth), a genome-scale metabolic model of Simonsiella muelleri ATCC 29453: 3 reactions and 4 genes.
The model file names no subsystems; reactions are grouped by the subsystem or pathway that their identifiers have in BiGG, VMH, KEGG or MetaCyc, so a group may be only a fragment of its pathway.
Identifiers like smur:BWP33_01180 are KEGG genes, often of other species, which seem to stand in for this genome's matching genes.

1. UDP-N-acetylmuramate:L-alanine ligase (ADP-forming), EC 6.3.2.8
   UDP-MurNAc + ATP + L-Alanine → UDP-N-acetylmuramoyl-L-alanine + ADP + Phosphate + H+  (cytosol)
   Genes: smur:BWP33_01180 or salq:SYNTR_0544

2. UDP-N-acetylmuramoyl-L-alanine:D-glutamate ligase(ADP-forming), EC 6.3.2.9
   UDP-N-acetylmuramoyl-L-alanine + ATP + D-Glutamate → UDP-N-acetylmuramoyl-L-alanyl-D-glutamate + ADP + Phosphate + H+  (cytosol)
   Genes: smur:BWP33_02435

3. Glutamate Racemase, EC 5.1.1.3
   L-Glutamate ⇌ D-Glutamate  (cytosol)
   Genes: smur:BWP33_06930

Subsystem: D-Glutamine and D-glutamate metabolism